MEint6647_SEED_model (celawson87/reverseEcology): Reactions with no subsystem (part 1 of 2)
Organism: an organism or community that the file does not name
159 reactions and 116 genes.

1. aminopeptidase (rxn12636_c0)
   H+ + H2O + met-L-ala-L ⇌ L-Methionine + L-Alanine  (cytosol_0)
   Genes: MEint6647_CDS_1645 or (MEint6647_CDS_1328 or MEint6647_CDS_1530) or MEint6647_CDS_978 or MEint6647_CDS_1264

2. aminopeptidase (rxn12644_c0)
   H2O + ala-L-Thr-L ⇌ L-Threonine + L-Alanine  (cytosol_0)
   Genes: MEint6647_CDS_1645 or MEint6647_CDS_1264 or (MEint6647_CDS_1328 or MEint6647_CDS_1530) or MEint6647_CDS_978

3. aminopeptidase (rxn12640_c0)
   H2O + ala-L-glu-L ⇌ L-Glutamate + L-Alanine  (cytosol_0)
   Genes: MEint6647_CDS_1645 or MEint6647_CDS_1264 or (MEint6647_CDS_1328 or MEint6647_CDS_1530) or MEint6647_CDS_978

4. aminopeptidase (rxn12634_c0)
   H2O + gly-glu-L ⇌ L-Glutamate + Glycine  (cytosol_0)
   Genes: MEint6647_CDS_1645 or MEint6647_CDS_1264 or (MEint6647_CDS_1328 or MEint6647_CDS_1530) or MEint6647_CDS_978

5. 4-Hydroxy-L-glutamate:2-oxoglutarate aminotransferase (rxn02339_c0), EC 2.6.1.23
   4-Hydroxy-L-glutamate + 2-Oxoglutarate ⇌ 4-Hydroxy-2-oxoglutarate + L-Glutamate  (cytosol_0)
   Genes: MEint6647_CDS_1609

6. 10-Formyltetrahydrofolate:L-glutamate ligase (ADP-forming) (rxn01210_c0), EC 6.3.2.17
   10-Formyltetrahydrofolate + ATP + L-Glutamate → H+ + Phosphate + ADP + 10-Formyl-THF-L-glutamate  (cytosol_0)
   Genes: MEint6647_CDS_1270 and MEint6647_CDS_1270

7. GramNegativeBiomass auto biomass (biomass0)
   0.010648 Dianteisoheptadecanoylphosphatidylglycerol + 0.00309647 FAD + 0.00309647 2-Demethylmenaquinone 8 + 0.241799 L-Isoleucine + 0.50987 Glycine + 0.010648 Diisoheptadecanoylphosphatidylethanolamine + 0.00309647 NADP + 0.427934 L-Alanine + Protein biosynthesis + 0.0761465 L-Cysteine + 0.010648 Diisoheptadecanoylphosphatidylglycerol + 0.00309647 Zn2+ + 0.0250106 core oligosaccharide lipid A + 35.5403 H2O + 0.127801 L-Methionine + 0.154519 L-Phenylalanine + 0.0160207 dGTP + 0.0250106 Peptidoglycan polymer (n subunits) + 0.120677 L-Tyrosine + 0.00309647 CoA + 0.010648 Dianteisoheptadecanoylphosphatidylethanolamine + 0.00309647 Siroheme + 0.135407 GTP + 0.00309647 Cl- + 0.00309647 5-Methyltetrahydrofolate + 0.184355 L-Proline + 0.0908319 UTP + 0.00309647 Tetrahydrofolate + 0.00309647 Cu2+ + 0.352233 L-Valine + 0.010648 Stearoylcardiolipin (B. subtilis) + 0.00309647 10-Formyltetrahydrofolate + 0.375389 L-Leucine + 0.00309647 Spermidine + 0.00309647 Mn2+ + 0.00309647 Mg + 0.200831 L-Aspartate + 0.211073 L-Threonine + 0.285438 L-Lysine + 0.00309647 Putrescine + 0.00309647 Sulfate + 0.010648 Phosphatidylglycerol dioctadecanoyl + 0.010648 Isoheptadecanoylcardiolipin (B. subtilis) + 0.0792636 L-Histidine + 0.0472019 L-Tryptophan + RNA transcription + 0.00309647 TPP + 0.200831 L-Asparagine + 0.0250106 Bactoprenyl diphosphate + 0.179456 L-Serine + 0.219088 L-Glutamine + DNA replication + 0.00309647 Riboflavin + 0.00309647 Ca2+ + 0.0160207 dCTP + 0.00309647 Fe2+ + 0.010648 Anteisoheptadecanoylcardiolipin (B. subtilis) + 0.00309647 GSH + 0.00309647 Pyridoxal phosphate + 0.00309647 NAD + 0.00309647 Calomide + 0.00309647 Menaquinone 8 + 0.0160207 TTP + 0.00309647 Co2+ + 0.00309647 K+ + 0.0160207 dATP + 0.00309647 Ubiquinone-8 + 40.1102 ATP + 0.00309647 fe3 + 0.00309647 ACP + 0.00309647 S-Adenosyl-L-methionine + 0.0841036 CTP + 0.010648 phosphatidylethanolamine dioctadecanoyl + 0.246697 L-Arginine + 0.00309647 Heme + 0.219088 L-Glutamate → 40 ADP + 0.0250106 Peptidoglycan polymer (n-1 subunits) + 0.00309647 Dimethylbenzimidazole + 40 H+ + 0.00309647 Cobinamide + 0.00309647 apo-ACP + Biomass + 0.484601 PPi + 39.9969 Phosphate  (cytosol_0)

8. Peptidoglycan subunit synthesis (rxn10199_c0)
   Peptidoglycan polymer (n-1 subunits) + Undecaprenyl-diphospho-N-acetylmuramoyl--N-acetylglucosamine-L-ala-D-glu-meso-2-6-diaminopimeloyl-D-ala-D-ala ⇌ Bactoprenyl diphosphate + Peptidoglycan polymer (n subunits)  (cytosol_0)
   Genes: MEint6647_CDS_1663

9. aminopeptidase (rxn12637_c0), EC 3.4.13.18
   gly-asp-L + H2O ⇌ L-Aspartate + Glycine  (cytosol_0)
   Genes: MEint6647_CDS_1645 or MEint6647_CDS_1264 or (MEint6647_CDS_1328 or MEint6647_CDS_1530) or MEint6647_CDS_978

10. Gly-Cys aminopeptidase (rxn12844_c0), EC 3.4.11.2
   Gly-Cys + H2O ⇌ L-Cysteine + Glycine  (cytosol_0)
   Genes: MEint6647_CDS_1645 or MEint6647_CDS_1264 or (MEint6647_CDS_1328 or MEint6647_CDS_1530) or MEint6647_CDS_978

11. aminopeptidase (rxn12645_c0)
   gly-asn-L + H2O ⇌ L-Asparagine + Glycine  (cytosol_0)
   Genes: MEint6647_CDS_1645 or MEint6647_CDS_1264 or (MEint6647_CDS_1328 or MEint6647_CDS_1530) or MEint6647_CDS_978

12. Gly-Leu aminopeptidase (rxn12845_c0), EC 3.4.11.2
   Gly-Leu + H2O ⇌ L-Leucine + Glycine  (cytosol_0)
   Genes: MEint6647_CDS_1645 or MEint6647_CDS_1264 or (MEint6647_CDS_1328 or MEint6647_CDS_1530) or MEint6647_CDS_978

13. aminopeptidase (rxn12641_c0), EC 3.4.13.18
   H2O + L-alanylglycine ⇌ L-Alanine + Glycine  (cytosol_0)
   Genes: MEint6647_CDS_1645 or MEint6647_CDS_1264 or (MEint6647_CDS_1328 or MEint6647_CDS_1530) or MEint6647_CDS_978

14. aminopeptidase (rxn12646_c0), EC 3.4.13.18
   H2O + Gly-Gln ⇌ L-Glutamine + Glycine  (cytosol_0)
   Genes: MEint6647_CDS_1645 or MEint6647_CDS_1264 or (MEint6647_CDS_1328 or MEint6647_CDS_1530) or MEint6647_CDS_978

15. Gly-Phe aminopeptidase (rxn12846_c0), EC 3.4.11.2
   Gly-Phe + H2O ⇌ L-Phenylalanine + Glycine  (cytosol_0)
   Genes: MEint6647_CDS_1645 or MEint6647_CDS_1264 or (MEint6647_CDS_1328 or MEint6647_CDS_1530) or MEint6647_CDS_978

16. Gly-Try aminopeptidase (rxn12847_c0), EC 3.4.11.2
   H2O + Gly-Tyr ⇌ L-Tyrosine + Glycine  (cytosol_0)
   Genes: MEint6647_CDS_1645 or MEint6647_CDS_1264 or (MEint6647_CDS_1328 or MEint6647_CDS_1530) or MEint6647_CDS_978

17. aminopeptidase (rxn12635_c0), EC 3.4.13.18
   Gly-Met + H2O ⇌ L-Methionine + Glycine  (cytosol_0)
   Genes: MEint6647_CDS_1645 or MEint6647_CDS_1264 or (MEint6647_CDS_1328 or MEint6647_CDS_1530) or MEint6647_CDS_978

18. thiazole phosphate synthesis (rxn09310_c0)
   ATP + 1-deoxy-D-xylulose5-phosphate + L-Tyrosine + L-Cysteine → 4-Hydroxy-benzylalcohol + AMP + 4-Methyl-5--2-phosphoethyl-thiazole + L-Alanine + H2O + CO2 + PPi  (cytosol_0)
   Genes: unknown genes and MEint6647_CDS_1719 and unknown genes

19. aminopeptidase (rxn12633_c0), EC 3.4.13.18
   H2O + ala-L-asp-L ⇌ L-Aspartate + L-Alanine  (cytosol_0)
   Genes: MEint6647_CDS_1645 or MEint6647_CDS_1264 or (MEint6647_CDS_1328 or MEint6647_CDS_1530) or MEint6647_CDS_978

20. aminopeptidase (rxn12642_c0), EC 3.4.13.18
   H2O + Ala-His ⇌ L-Histidine + L-Alanine  (cytosol_0)
   Genes: MEint6647_CDS_1645 or MEint6647_CDS_1264 or (MEint6647_CDS_1328 or MEint6647_CDS_1530) or MEint6647_CDS_978

21. aminopeptidase (rxn12639_c0), EC 3.4.13.18
   H2O + Ala-Gln ⇌ L-Glutamine + L-Alanine  (cytosol_0)
   Genes: MEint6647_CDS_1645 or MEint6647_CDS_1264 or (MEint6647_CDS_1328 or MEint6647_CDS_1530) or MEint6647_CDS_978

22. aldehyde dehydrogenase (glyoxylate, NAD) (rxn05734_c0)
   H2O + Glyoxalate + NAD ⇌ 2 H+ + Oxalate + NADH  (cytosol_0)
   Genes: MEint6647_CDS_947 or MEint6647_CDS_1158 or MEint6647_CDS_1313 or MEint6647_CDS_1132 or MEint6647_CDS_1722

23. 10-methyl-3-oxo-undecanoyl-ACP:NADP+ oxidoreductase (rxn05422_c0), EC 1.1.1.0
   H+ + 10-methyl-3-oxo-undecanoyl-ACP + NADPH ⇌ NADP + 10-methyl-3-hydroxy-undecanoyl-ACP  (cytosol_0)
   Genes: MEint6647_CDS_1070 or MEint6647_CDS_1310 or MEint6647_CDS_1673

24. 10-methyl-trans-undec-2-enoyl-ACP:NAD+ oxidoreductase (A-specific) (rxn05448_c0), EC 1.3.1.0
   H+ + NADH + 10-methyl-trans-undec-2-enoyl-ACP → NAD + 10-methyl-undecanoyl-ACP  (cytosol_0)
   Genes: MEint6647_CDS_1071

25. 10-methyl-3-oxo-dodecanoyl-ACP:NADP+ oxidoreductase (rxn05372_c0), EC 1.1.1.0
   H+ + 10-methyl-3-oxo-dodecanoyl-ACP + NADPH ⇌ 10-methyl-3-hydroxy-dodecanoyl-ACP + NADP  (cytosol_0)
   Genes: MEint6647_CDS_1070 or MEint6647_CDS_1310 or MEint6647_CDS_1673

26. 12-methyl-3-oxo-tetra-decanoyl-ACP:NADP+ oxidoreductase (rxn05376_c0), EC 1.1.1.0
   H+ + 12-methyl-3-oxo-tetra-decanoyl-ACP + NADPH ⇌ 12-methyl-3-hydroxy-tetra-decanoyl-ACP + NADP  (cytosol_0)
   Genes: MEint6647_CDS_1070 or MEint6647_CDS_1310 or MEint6647_CDS_1673

27. 12-methyl-trans-tetra-dec-2-enoyl-ACP:NAD+ oxidoreductase (A-specific) (rxn05437_c0), EC 1.3.1.0
   H+ + NADH + 12-methyl-trans-tetra-dec-2-enoyl-ACP → 12-methyl-tetra-decanoyl-ACP + NAD  (cytosol_0)
   Genes: MEint6647_CDS_1071

28. myristoyl-lipoteichoic acid synthesis (n=24), linked, N-acetylglucosamine substituted (rxn10308_c0), EC 2.7.8.-
   Myristoyllipoteichoic acid (n=24), linked, unsubstituted + 24 UDP-N-acetylglucosamine ⇌ 24 UDP + Myristoyllipoteichoic acid (n=24), linked, N-acetyl-D-glucosamine  (cytosol_0)
   Genes: MEint6647_CDS_1175

29. FACOAL150(ISO) (rxn05249_c0), EC 6.2.1.3
   H+ + ATP + CoA + fa3 → AMP + PPi + fa3coa  (cytosol_0)
   Genes: MEint6647_CDS_1434

30. isopentadecanoyl-1-acylglycerol-3-phosphate O-acyltransferase (rxn10217_c0), EC 2.3.1.51
   1-isopentadecanoyl-sn-glycerol 3-phosphate + fa3coa → 1,2-diisopentadecanoyl-sn-glycerol 3-phosphate + CoA  (cytosol_0)
   Genes: MEint6647_CDS_1435 or MEint6647_CDS_1700

31. isopentadecanoyl-phosphatidate cytidylyltransferase (rxn10223_c0), EC 2.7.7.41
   1,2-diisopentadecanoyl-sn-glycerol 3-phosphate + CTP ⇌ PPi + CDP-1,2-diisopentadecanoylglycerol  (cytosol_0)
   Genes: MEint6647_CDS_1223

32. isopentadecanoyl-CDPdiacylglycerol:sn-glycerol-3-phosphate 3-phosphatidyltransferase (rxn10262_c0), EC 2.7.8.5
   Glycerol-3-phosphate + CDP-1,2-diisopentadecanoylglycerol ⇌ Diisopentadecanoylphosphatidylglycerophosphate + CMP  (cytosol_0)
   Genes: MEint6647_CDS_999 or MEint6647_CDS_1403 or MEint6647_CDS_1642

33. Undecaprenyl-diphospho-N-acetylmuramoyl-(N-acetylglucosamine)- (rxn03409_c0), EC 6.3.1.2
   ATP + NH3 + Undecaprenyl-diphospho-N-acetylmuramoyl--N-acetylglucosamine-L-ala-D-glu-meso-2-6-diaminopimeloyl-D-ala-D-ala → H+ + Phosphate + Undecaprenyl-diphospho-N-acetylmuramoyl-(N-acetylglucosamine)-L-alanyl-D-glutaminyl-meso-2,6-diaminopimeloyl-D-alanyl-D-alanine + ADP  (cytosol_0)
   Genes: MEint6647_CDS_1169 or MEint6647_CDS_1333

34. Protein biosynthesis (rxn13782_c0)
   → Protein biosynthesis  (cytosol_0)
   Genes: MEint6647_CDS_1864 and unknown genes and MEint6647_CDS_1170 and MEint6647_CDS_1406 and (MEint6647_CDS_1505 or MEint6647_CDS_1733) and unknown genes and MEint6647_CDS_1057 and unknown gene and MEint6647_CDS_1629 and MEint6647_CDS_1227 and unknown gene and MEint6647_CDS_1527 and unknown gene and MEint6647_CDS_1715 and MEint6647_CDS_1803 and unknown genes and (MEint6647_CDS_1657 or MEint6647_CDS_981) and MEint6647_CDS_1522 and unknown gene and MEint6647_CDS_964 and MEint6647_CDS_1521 and MEint6647_CDS_1614 and unknown genes and MEint6647_CDS_1366 and MEint6647_CDS_1528 and unknown genes and MEint6647_CDS_1659 and unknown genes and MEint6647_CDS_1749 and unknown genes and MEint6647_CDS_1714 and unknown gene and MEint6647_CDS_982 and MEint6647_CDS_1655 and MEint6647_CDS_1695 and MEint6647_CDS_1716 and MEint6647_CDS_1269 and MEint6647_CDS_1613 and MEint6647_CDS_1093 and unknown genes and MEint6647_CDS_910 and unknown gene and MEint6647_CDS_1526 and unknown gene and MEint6647_CDS_1615 and MEint6647_CDS_1152 and MEint6647_CDS_1341 and unknown genes and MEint6647_CDS_1147 and unknown gene and MEint6647_CDS_1524 and MEint6647_CDS_1056

35. anteisoheptadecanoyl-lipoteichoic acid synthesis (n=24), linked, N-acetylglucosamine substituted (rxn10311_c0), EC 2.7.8.-
   24 UDP-N-acetylglucosamine + Anteisoheptadecanoyllipoteichoic acid (n=24), linked, unsubstituted ⇌ 24 UDP + Anteisoheptadecanoyllipoteichoic acid (n=24), linked, N-acetyl-D-glucosamine  (cytosol_0)
   Genes: MEint6647_CDS_1175

36. trans-Octodec-2-enoyl-ACP:NAD+ oxidoreductase (A-specific) (rxn05464_c0), EC 1.3.1.0
   H+ + NADH + trans-Octodec-2-enoyl-ACP → Octodecanoyl-ACP + NAD  (cytosol_0)
   Genes: MEint6647_CDS_1071

37. DNA replication (rxn13783_c0)
   → DNA replication  (cytosol_0)
   Genes: unknown gene and MEint6647_CDS_969 and MEint6647_CDS_1588 and unknown genes and MEint6647_CDS_1198 and (MEint6647_CDS_1628 or MEint6647_CDS_1137) and unknown gene and (MEint6647_CDS_1258 or MEint6647_CDS_1658) and unknown gene and MEint6647_CDS_1670 and unknown genes and MEint6647_CDS_965 and unknown genes and MEint6647_CDS_1127 and MEint6647_CDS_966 and unknown genes and MEint6647_CDS_1717 and MEint6647_CDS_1542

38. 5-methyl-3-oxo-hexanoyl-ACP:NADP+ oxidoreductase (rxn05385_c0), EC 1.1.1.0
   5-methyl-3-oxo-hexanoyl-ACP + H+ + NADPH ⇌ NADP + 5-methyl-3-hydroxy-hexanoyl-ACP  (cytosol_0)
   Genes: MEint6647_CDS_1070 or MEint6647_CDS_1310 or MEint6647_CDS_1673

39. 13-methyl-trans-tetra-dec-2-enoyl-ACP:NAD+ oxidoreductase (A-specific) (rxn05443_c0), EC 1.3.1.0
   H+ + NADH + 13-methyl-trans-tetra-dec-2-enoyl-ACP → 13-methyl-tetra-decanoyl-ACP + NAD  (cytosol_0)
   Genes: MEint6647_CDS_1071

40. 1-octadec-7-enoyl-sn-glycerol 3-phosphate O-acyltransferase (n-C18:1) (rxn08089_c0), EC 2.3.1.51
   1-octadec-11-enoyl-sn-glycerol 3-phosphate + Octadecenoyl-ACP → ACP + 1,2-dioctadec-11-enoyl-sn-glycerol 3-phosphate  (cytosol_0)
   Genes: MEint6647_CDS_1435 or MEint6647_CDS_1700

41. CDP-diacylglycerol synthetase (n-C18:1) (rxn08312_c0), EC 2.7.7.41
   1,2-dioctadec-11-enoyl-sn-glycerol 3-phosphate + CTP ⇌ CDP-1,2-dioctadec-11-enoylglycerol + PPi  (cytosol_0)
   Genes: MEint6647_CDS_1223

42. Phosphatidylglycerol synthase (n-C18:1) (rxn09114_c0), EC 2.7.8.5
   CDP-1,2-dioctadec-11-enoylglycerol + Glycerol-3-phosphate ⇌ Phosphatidylglycerophosphate dioctadec-11-enoyl + CMP  (cytosol_0)
   Genes: MEint6647_CDS_999 or MEint6647_CDS_1403 or MEint6647_CDS_1642

43. 6-methyl-trans-oct-2-enoyl-ACP:NAD+ oxidoreductase (A-specific) (rxn05434_c0), EC 1.3.1.0
   H+ + NADH + 6-methyl-trans-oct-2-enoyl-ACP → 6-methyl-octanoyl-ACP + NAD  (cytosol_0)
   Genes: MEint6647_CDS_1071

44. myristoyl-1-acylglycerol-3-phosphate O-acyltransferase (rxn10212_c0), EC 2.3.1.51
   1-tetradecanoyl-sn-glycerol 3-phosphate + Myristoyl-CoA → 1,2-ditetradecanoyl-sn-glycerol 3-phosphate + CoA  (cytosol_0)
   Genes: MEint6647_CDS_1435 or MEint6647_CDS_1700

45. CDP-diacylglycerol synthetase (n-C14:0) (rxn08307_c0), EC 2.7.7.41
   1,2-ditetradecanoyl-sn-glycerol 3-phosphate + CTP ⇌ CDP-1,2-ditetradecanoylglycerol + PPi  (cytosol_0)
   Genes: MEint6647_CDS_1223

46. Phosphatidylglycerol synthase (n-C14:0) (rxn09109_c0), EC 2.7.8.5
   CDP-1,2-ditetradecanoylglycerol + Glycerol-3-phosphate ⇌ Phosphatidylglycerophosphate ditetradecanoyl + CMP  (cytosol_0)
   Genes: MEint6647_CDS_999 or MEint6647_CDS_1403 or MEint6647_CDS_1642

47. succinate dehyrdogenase (rxn10126_c0)
   Ubiquinone-8 + FADH2 → FAD + Ubiquinol-8  (cytosol_0)
   Genes: (MEint6647_CDS_1503 and MEint6647_CDS_1502) or (MEint6647_CDS_1396 or MEint6647_CDS_1500) or MEint6647_CDS_1501

48. 1-tetradecanoyl-sn-glycerol 3-phosphate O-acyltransferase (n-C12:0) (rxn08083_c0), EC 2.3.1.51
   1-dodecanoyl-sn-glycerol 3-phosphate + Dodecanoyl-ACP → 1,2-didodecanoyl-sn-glycerol 3-phosphate + ACP  (cytosol_0)
   Genes: MEint6647_CDS_1435 or MEint6647_CDS_1700

49. CDP-diacylglycerol synthetase (n-C12:0) (rxn08306_c0), EC 2.7.7.41
   1,2-didodecanoyl-sn-glycerol 3-phosphate + CTP ⇌ PPi + CDP-1,2-didodecanoylglycerol  (cytosol_0)
   Genes: MEint6647_CDS_1223

50. Phosphatidylglycerol synthase (n-C12:0) (rxn09108_c0), EC 2.7.8.5
   Glycerol-3-phosphate + CDP-1,2-didodecanoylglycerol ⇌ Phosphatidylglycerophosphate didodecanoyl + CMP  (cytosol_0)
   Genes: MEint6647_CDS_999 or MEint6647_CDS_1403 or MEint6647_CDS_1642

51. D-Amino acid dehydrogenase (rxn08291_c0), EC 1.4.99.1
   FAD + H2O + D-Alanine ⇌ Pyruvate + NH3 + FADH2  (cytosol_0)
   Genes: MEint6647_CDS_1165

52. 2-Acetolactate pyruvate-lyase (carboxylating) (rxn02185_c0), EC 2.2.1.6
   ALCTT + TPP ⇌ 2-Hydroxyethyl-ThPP + Pyruvate  (cytosol_0)
   Genes: (MEint6647_CDS_1710 or MEint6647_CDS_1489) and MEint6647_CDS_1709

53. (S)-2-Aceto-2-hydroxybutanoate pyruvate-lyase (carboxylating) (rxn03194_c0), EC 2.2.1.6
   2-Hydroxyethyl-ThPP + 2-Oxobutyrate ⇌ 2-Aceto-2-hydroxybutanoate + TPP  (cytosol_0)
   Genes: (MEint6647_CDS_1710 or MEint6647_CDS_1489) and MEint6647_CDS_1709

54. 10-methyl-trans-dodec-2-enoyl-ACP:NAD+ oxidoreductase (A-specific) (rxn05436_c0), EC 1.3.1.0
   H+ + NADH + 10-methyl-trans-dodec-2-enoyl-ACP → 10-methyl-dodecanoyl-ACP + NAD  (cytosol_0)
   Genes: MEint6647_CDS_1071

55. 11-methyl-3-oxo-dodecanoyl-ACP:NADP+ oxidoreductase (rxn05397_c0), EC 1.1.1.0
   H+ + 11-methyl-3-oxo-dodecanoyl-ACP + NADPH ⇌ 11-methyl-3-hydroxy-dodecanoyl-ACP + NADP  (cytosol_0)
   Genes: MEint6647_CDS_1070 or MEint6647_CDS_1310 or MEint6647_CDS_1673

56. 2-Acetolactate methylmutase (rxn02187_c0), EC 5.4.99.3
   ALCTT ⇌ 2-Oxo-3-hydroxyisovalerate  (cytosol_0)
   Genes: MEint6647_CDS_1708

57. PPTT (rxn03892_c0), EC 2.5.1.33
   pendp + Isopentenyldiphosphate → all-trans-Hexaprenyl diphosphate + PPi  (cytosol_0)
   Genes: MEint6647_CDS_1456

58. trans-hexaprenyltranstransferase (rxn03891_c0), EC 2.5.1.30
   all-trans-Hexaprenyl diphosphate + Isopentenyldiphosphate → all-trans-Heptaprenyl diphosphate + PPi  (cytosol_0)
   Genes: MEint6647_CDS_1456

59. rxn12008 (rxn12008_c0), EC 2.5.1.-
   Isopentenyldiphosphate + all-trans-Heptaprenyl diphosphate → Farnesylfarnesylgeraniol + PPi  (cytosol_0)
   Genes: MEint6647_CDS_1456

60. (E)-octaprenyl-diphosphate:isopentenyl-diphosphate (rxn05028_c0), EC 2.5.1.11
   Isopentenyldiphosphate + Farnesylfarnesylgeraniol → PPi + Solanesyl diphosphate  (cytosol_0)
   Genes: MEint6647_CDS_1456

61. 3-Hydroxyoctodecanoyl-ACP:NADP+ oxidoreductase (rxn05461_c0), EC 1.1.1.0
   H+ + 3-Oxooctodecanoyl-ACP + NADPH ⇌ NADP + 3-Hydroxyoctodecanoyl-ACP  (cytosol_0)
   Genes: MEint6647_CDS_1070 or MEint6647_CDS_1310 or MEint6647_CDS_1673

62. 8-methyl-3-oxo-decanoyl-ACP:NADP+ oxidoreductase (rxn05368_c0), EC 1.1.1.0
   H+ + 8-methyl-3-oxo-decanoyl-ACP + NADPH ⇌ NADP + 8-methyl-3-hydroxy-decanoyl-ACP  (cytosol_0)
   Genes: MEint6647_CDS_1070 or MEint6647_CDS_1310 or MEint6647_CDS_1673

63. palmitoyl-1-acylglycerol-3-phosphate O-acyltransferase (rxn10211_c0), EC 2.3.1.51
   Palmitoyl-CoA + 1-hexadecanoyl-sn-glycerol 3-phosphate → 1,2-dihexadecanoyl-sn-glycerol 3-phosphate + CoA  (cytosol_0)
   Genes: MEint6647_CDS_1435 or MEint6647_CDS_1700

64. CDP-diacylglycerol synthetase (n-C16:0) (rxn08309_c0), EC 2.7.7.41
   1,2-dihexadecanoyl-sn-glycerol 3-phosphate + CTP ⇌ PPi + CDP-1,2-dihexadecanoylglycerol  (cytosol_0)
   Genes: MEint6647_CDS_1223

65. Phosphatidylglycerol synthase (n-C16:0) (rxn09111_c0), EC 2.7.8.5
   Glycerol-3-phosphate + CDP-1,2-dihexadecanoylglycerol ⇌ Phosphatidylglycerophosphate dihexadecanoyl + CMP  (cytosol_0)
   Genes: MEint6647_CDS_999 or MEint6647_CDS_1403 or MEint6647_CDS_1642

66. isohexadecanoyl-lipoteichoic acid synthesis (n=24), linked, N-acetylglucosamine substituted (rxn10315_c0), EC 2.7.8.-
   Isohexadecanoyllipoteichoic acid (n=24), linked, unsubstituted + 24 UDP-N-acetylglucosamine ⇌ 24 UDP + Isohexadecanoyllipoteichoic acid (n=24), linked, N-acetyl-D-glucosamine  (cytosol_0)
   Genes: MEint6647_CDS_1175

67. 8-methyl-3-oxo-nonanoyl-ACP:NADP+ oxidoreductase (rxn05418_c0), EC 1.1.1.0
   8-methyl-3-oxo-nonanoyl-ACP + H+ + NADPH ⇌ 8-methyl-3-hydroxy-nonanoyl-ACP + NADP  (cytosol_0)
   Genes: MEint6647_CDS_1070 or MEint6647_CDS_1310 or MEint6647_CDS_1673

68. stearoyl-lipoteichoic acid synthesis (n=24), linked, N-acetylglucosamine substituted (rxn10309_c0), EC 2.7.8.-
   Stearoyllipoteichoic acid (n=24), linked, unsubstituted + 24 UDP-N-acetylglucosamine ⇌ 24 UDP + Stearoyllipoteichoic acid (n=24), linked, N-acetyl-D-glucosamine  (cytosol_0)
   Genes: MEint6647_CDS_1175

69. FACOAL160(ISO) (rxn05250_c0), EC 6.2.1.3
   H+ + ATP + fa6 + CoA → AMP + PPi + fa6coa  (cytosol_0)
   Genes: MEint6647_CDS_1434

70. isohexadecanoyl-1-acylglycerol-3-phosphate O-acyltransferase (rxn10219_c0), EC 2.3.1.51
   1-isohexadecanoyl-sn-glycerol 3-phosphate + fa6coa → 1,2-diisohexadecanoyl-sn-glycerol 3-phosphate + CoA  (cytosol_0)
   Genes: MEint6647_CDS_1435 or MEint6647_CDS_1700

71. isohexadecanoyl-phosphatidate cytidylyltransferase (rxn10225_c0), EC 2.7.7.41
   1,2-diisohexadecanoyl-sn-glycerol 3-phosphate + CTP ⇌ CDP-1,2-diisohexadecanoylglycerol + PPi  (cytosol_0)
   Genes: MEint6647_CDS_1223

72. isohexadecanoyl-CDPdiacylglycerol:sn-glycerol-3-phosphate 3-phosphatidyltransferase (rxn10264_c0), EC 2.7.8.5
   CDP-1,2-diisohexadecanoylglycerol + Glycerol-3-phosphate ⇌ Diisohexadecanoylphosphatidylglycerophosphate + CMP  (cytosol_0)
   Genes: MEint6647_CDS_999 or MEint6647_CDS_1403 or MEint6647_CDS_1642